blankName (saracardoso/Metabolic_Models): Leukotriene metabolism (part 2 of 2)
Organism: Homo sapiens
169 reactions and 205 genes.

83. MAR01163, EC 4.2.1.17
   5-oxo-12(R)-hydroxy-eicosa-(2E,8E,10E,14Z)-tetraenoyl-CoA + H2O => 3(S),12(R)-dihydroxy-5-oxo-eicosa-(8E,10E,14Z)-trienoyl-CoA  (mitochondria)
   Genes: HADHA and EHHADH and ECHS1
   Evidence: PMID 7649996

84. MAR01165, EC 1.1.1.35, 1.1.1.211
   3(S),12(R)-dihydroxy-5-oxo-eicosa-(8E,10E,14Z)-trienoyl-CoA + NAD+ => 3,5-dioxo-12(R)-hydroxy-eicosa-(8E,10E,14Z)-trienoyl-CoA + H+ + NADH  (mitochondria)
   Genes: HSD17B10 and HADHA and HADH
   Evidence: PMID 7649996

85. MAR01167, EC 2.3.1.16, 1.1.1.211
   3,5-dioxo-12(R)-hydroxy-eicosa-(8E,10E,14Z)-trienoyl-CoA + CoA => 3-oxo-10(R)-hydroxy-octadeca-(6E,8E,12Z)-trienoyl-CoA + acetyl-CoA  (mitochondria)
   Genes: HADHA and HADHB and ACAA2
   Evidence: PMID 7649996

86. MAR01170, EC 3.1.2.2
   3-oxo-10(R)-hydroxy-octadeca-(6E,8E,12Z)-trienoyl-CoA + H2O => 3-oxo-10(R)-hydroxy-octadeca-(6E,8E,12Z)-trienoate + CoA + H+  (mitochondria)
   Genes: ACOT7 or ACOT2 or BAAT or ACOT4 or ACOT1 or ACOT6
   Evidence: PMID 11673457

87. MAR01162, EC 1.3.3.6
   5-oxo-12(R)-hydroxy-eicosa-(8E,10E,14Z)-trienoyl-CoA + O2 => 5-oxo-12(R)-hydroxy-eicosa-(2E,8E,10E,14Z)-tetraenoyl-CoA + H2O2  (peroxisome)
   Genes: ACOX3 or ACOX1
   Evidence: PMID 7649996

88. MAR01164, EC 4.2.1.17
   5-oxo-12(R)-hydroxy-eicosa-(2E,8E,10E,14Z)-tetraenoyl-CoA + H2O => 3(S),12(R)-dihydroxy-5-oxo-eicosa-(8E,10E,14Z)-trienoyl-CoA  (peroxisome)
   Genes: HADHA and EHHADH and ECI1 and ECI2
   Evidence: PMID 7649996

89. MAR01166, EC 1.1.1.35, 1.1.1.211
   3(S),12(R)-dihydroxy-5-oxo-eicosa-(8E,10E,14Z)-trienoyl-CoA + NAD+ => 3,5-dioxo-12(R)-hydroxy-eicosa-(8E,10E,14Z)-trienoyl-CoA + H+ + NADH  (peroxisome)
   Genes: ACAA1 and EHHADH and HSD17B4
   Evidence: PMID 7649996

90. MAR01168, EC 2.3.1.16
   3,5-dioxo-12(R)-hydroxy-eicosa-(8E,10E,14Z)-trienoyl-CoA + CoA => 3-oxo-10(R)-hydroxy-octadeca-(6E,8E,12Z)-trienoyl-CoA + acetyl-CoA  (peroxisome)
   Genes: ACAA1 and MYO5B
   Evidence: PMID 7649996

91. MAR01171, EC 3.1.2.2
   3-oxo-10(R)-hydroxy-octadeca-(6E,8E,12Z)-trienoyl-CoA + H2O => 3-oxo-10(R)-hydroxy-octadeca-(6E,8E,12Z)-trienoate + CoA + H+  (peroxisome)
   Genes: ACOT7 or ACOT2 or BAAT or ACOT4 or ACOT1 or ACOT6
   Evidence: PMID 11673457

92. MAR01186
   5-oxo-(6E)-12-epi-LTB4 <=> 5-oxo-12-HETE  (cytosol)
   Evidence: PMID 1326548, 7929234

93. MAR01190, EC 1.1.1.184
   5-oxo-(6E)-12-epi-LTB4 + H+ + NADPH <=> 6-trans-12-epi-LTB4 + NADP+  (cytosol)
   Genes: DHRS4 or CBR1 or CBR3
   Evidence: PMID 9694844

94. MAR01191, EC 1.1.1.184
   5-oxo-(6E)-12-epi-LTB4 + H+ + NADPH <=> 6-trans-12-epi-LTB4 + NADP+  (mitochondria)
   Genes: DHRS4 or CBR1 or CBR3
   Evidence: PMID 9694844

95. MAR01192, EC 1.1.1.184
   5-oxo-(6E)-12-epi-LTB4 + H+ + NADPH <=> 6-trans-12-epi-LTB4 + NADP+  (peroxisome)
   Genes: DHRS4 or CBR1 or CBR3
   Evidence: PMID 9694844

96. MAR01193, EC 1.14.14.1
   5-oxo-(6E)-12-epi-LTB4 + H+ + NADPH <=> 6,7-dihydro-5-oxo-12-epi-LTB4 + NADP+  (cytosol)
   Genes: CYP3A43 or CYP2D6 or CYP3A5 or CYP2C18 or CYP2E1 or CYP2J2 or CYP19A1 or CYP1B1 or CYP2C9 or CYP2C8 or CYP1A1 or CYP1A2 or CYP4B1 or CYP2U1 or CYP3A4 or CYP3A7 or CYP2C19 or CYP2S1 or CYP4F11 or CYP4Z1 or CYP4F12 or CYP4X1 or CYP4F8 or CYP2B6 or CYP2F1 or CYP2A13 or CYP2A7 or CYP2A6 or CYP3A7-CYP3A51P
   Evidence: PMID 9694844

97. MAR01197
   6,7-dihydro-12-epi-LTB4 + NADP+ <=> 6,7-dihydro-5-oxo-12-epi-LTB4 + H+ + NADPH  (cytosol)

98. MAR01200, EC 6.2.1.3
   5-oxo-12(S)-hydroxy-eicosa-(8E,10E,14Z)-trienoyl-CoA + AMP + PPi <=> 6,7-dihydro-5-oxo-12-epi-LTB4 + ATP + CoA  (cytosol)
   Genes: ACSL4 or ACSBG1 or ACSL3 or ACSBG2 or SLC27A2 or ACSL1 or ACSL6 or ACSL5 or MEIKIN
   Evidence: PMID 9784915

99. MAR01194, EC 1.14.14.1
   5-oxo-(6E)-12-epi-LTB4 + H+ + NADPH <=> 6,7-dihydro-5-oxo-12-epi-LTB4 + NADP+  (mitochondria)
   Genes: CYP3A43 or CYP2D6 or CYP3A5 or CYP2C18 or CYP2E1 or CYP2J2 or CYP19A1 or CYP1B1 or CYP2C9 or CYP2C8 or CYP1A1 or CYP1A2 or CYP4B1 or CYP2U1 or CYP3A4 or CYP3A7 or CYP2C19 or CYP2S1 or CYP4F11 or CYP4Z1 or CYP4F12 or CYP4X1 or CYP4F8 or CYP2B6 or CYP2F1 or CYP2A13 or CYP2A7 or CYP2A6 or CYP3A7-CYP3A51P
   Evidence: PMID 9694844

100. MAR01198
   6,7-dihydro-12-epi-LTB4 + NADP+ <=> 6,7-dihydro-5-oxo-12-epi-LTB4 + H+ + NADPH  (mitochondria)

101. MAR01201, EC 6.2.1.3
   5-oxo-12(S)-hydroxy-eicosa-(8E,10E,14Z)-trienoyl-CoA + AMP + PPi <=> 6,7-dihydro-5-oxo-12-epi-LTB4 + ATP + CoA  (mitochondria)
   Genes: ACSL4 or ACSBG1 or ACSL3 or ACSBG2 or SLC27A2 or ACSL1 or ACSL6 or ACSL5 or MEIKIN
   Evidence: PMID 9784915

102. MAR01195, EC 1.14.14.1
   5-oxo-(6E)-12-epi-LTB4 + H+ + NADPH <=> 6,7-dihydro-5-oxo-12-epi-LTB4 + NADP+  (endoplasmic reticulum)
   Genes: CYP3A43 or CYP2D6 or CYP3A5 or CYP2C18 or CYP2E1 or CYP2J2 or CYP19A1 or CYP1B1 or CYP2C9 or CYP2C8 or CYP1A1 or CYP1A2 or CYP4B1 or CYP2U1 or CYP3A4 or CYP3A7 or CYP2C19 or CYP2S1 or CYP4F11 or CYP4Z1 or CYP4F12 or CYP4X1 or CYP4F8 or CYP2B6 or CYP2F1 or CYP2A13 or CYP2A7 or CYP2A6 or CYP3A7-CYP3A51P
   Evidence: PMID 9694844

103. MAR01202, EC 6.2.1.3
   5-oxo-12(S)-hydroxy-eicosa-(8E,10E,14Z)-trienoyl-CoA + AMP + PPi <=> 6,7-dihydro-5-oxo-12-epi-LTB4 + ATP + CoA  (endoplasmic reticulum)
   Genes: ACSL4 or ACSBG1 or ACSL3 or ACSBG2 or SLC27A2 or ACSL1 or ACSL6 or ACSL5 or MEIKIN
   Evidence: PMID 9784915

104. MAR01196, EC 1.14.14.1
   5-oxo-(6E)-12-epi-LTB4 + H+ + NADPH <=> 6,7-dihydro-5-oxo-12-epi-LTB4 + NADP+  (peroxisome)
   Genes: CYP3A43 or CYP2D6 or CYP3A5 or CYP2C18 or CYP2E1 or CYP2J2 or CYP19A1 or CYP1B1 or CYP2C9 or CYP2C8 or CYP1A1 or CYP1A2 or CYP4B1 or CYP2U1 or CYP3A4 or CYP3A7 or CYP2C19 or CYP2S1 or CYP4F11 or CYP4Z1 or CYP4F12 or CYP4X1 or CYP4F8 or CYP2B6 or CYP2F1 or CYP2A13 or CYP2A7 or CYP2A6 or CYP3A7-CYP3A51P
   Evidence: PMID 9694844

105. MAR01199
   6,7-dihydro-12-epi-LTB4 + NADP+ <=> 6,7-dihydro-5-oxo-12-epi-LTB4 + H+ + NADPH  (peroxisome)

106. MAR01203, EC 6.2.1.3
   5-oxo-12(S)-hydroxy-eicosa-(8E,10E,14Z)-trienoyl-CoA + AMP + PPi <=> 6,7-dihydro-5-oxo-12-epi-LTB4 + ATP + CoA  (peroxisome)
   Genes: ACSL4 or ACSBG1 or ACSL3 or ACSBG2 or SLC27A2 or ACSL1 or ACSL6 or ACSL5 or MEIKIN
   Evidence: PMID 9784915

107. MAR01204, EC 1.3.3.6
   5-oxo-12(S)-hydroxy-eicosa-(8E,10E,14Z)-trienoyl-CoA + O2 => 5-oxo-12(S)-hydroxy-eicosa-(2E,8E,10E,14Z)-tetraenoyl-CoA + H2O2  (mitochondria)
   Genes: ACOX3 or ACOX1
   Evidence: PMID 7649996

108. MAR01206, EC 4.2.1.17
   5-oxo-12(S)-hydroxy-eicosa-(2E,8E,10E,14Z)-tetraenoyl-CoA + H2O => 3(S),12(S)-dihydroxy-5-oxo-eicosa-(8E,10E,14Z)-trienoyl-CoA  (mitochondria)
   Genes: HADHA and EHHADH and ECHS1
   Evidence: PMID 7649996

109. MAR01208, EC 1.1.1.35, 1.1.1.211
   3(S),12(S)-dihydroxy-5-oxo-eicosa-(8E,10E,14Z)-trienoyl-CoA + NAD+ => 3,5-dioxo-12(S)-hydroxy-eicosa-(8E,10E,14Z)-trienoyl-CoA + H+ + NADH  (mitochondria)
   Genes: HSD17B10 and HADHA and HADH
   Evidence: PMID 7649996

110. MAR01210, EC 2.3.1.16, 1.1.1.211
   3,5-dioxo-12(S)-hydroxy-eicosa-(8E,10E,14Z)-trienoyl-CoA + CoA => 3-oxo-10(S)-hydroxy-octadeca-(6E,8E,12Z)-trienoyl-CoA + acetyl-CoA  (mitochondria)
   Genes: HADHA and HADHB and ACAA2
   Evidence: PMID 7649996

111. MAR01212, EC 3.1.2.2
   3-oxo-10(S)-hydroxy-octadeca-(6E,8E,12Z)-trienoyl-CoA + H2O => 3-oxo-10(S)-hydroxy-octadeca-(6E,8E,12Z)-trienoate + CoA + H+  (mitochondria)
   Genes: ACOT7 or ACOT2 or BAAT or ACOT4 or ACOT1 or ACOT6
   Evidence: PMID 11673457

112. MAR01205, EC 1.3.3.6
   5-oxo-12(S)-hydroxy-eicosa-(8E,10E,14Z)-trienoyl-CoA + O2 => 5-oxo-12(S)-hydroxy-eicosa-(2E,8E,10E,14Z)-tetraenoyl-CoA + H2O2  (peroxisome)
   Genes: ACOX3 or ACOX1
   Evidence: PMID 7649996

113. MAR01207, EC 4.2.1.17
   5-oxo-12(S)-hydroxy-eicosa-(2E,8E,10E,14Z)-tetraenoyl-CoA + H2O => 3(S),12(S)-dihydroxy-5-oxo-eicosa-(8E,10E,14Z)-trienoyl-CoA  (peroxisome)
   Genes: HADHA and EHHADH and ECI1 and ECI2
   Evidence: PMID 7649996

114. MAR01209, EC 1.1.1.35, 1.1.1.211
   3(S),12(S)-dihydroxy-5-oxo-eicosa-(8E,10E,14Z)-trienoyl-CoA + NAD+ => 3,5-dioxo-12(S)-hydroxy-eicosa-(8E,10E,14Z)-trienoyl-CoA + H+ + NADH  (peroxisome)
   Genes: ACAA1 and EHHADH and HSD17B4
   Evidence: PMID 7649996

115. MAR01211, EC 2.3.1.16
   3,5-dioxo-12(S)-hydroxy-eicosa-(8E,10E,14Z)-trienoyl-CoA + CoA => 3-oxo-10(S)-hydroxy-octadeca-(6E,8E,12Z)-trienoyl-CoA + acetyl-CoA  (peroxisome)
   Genes: ACAA1 and MYO5B
   Evidence: PMID 7649996

116. MAR01213, EC 3.1.2.2
   3-oxo-10(S)-hydroxy-octadeca-(6E,8E,12Z)-trienoyl-CoA + H2O => 3-oxo-10(S)-hydroxy-octadeca-(6E,8E,12Z)-trienoate + CoA + H+  (peroxisome)
   Genes: ACOT7 or ACOT2 or BAAT or ACOT4 or ACOT1 or ACOT6
   Evidence: PMID 11673457

117. MAR01245, EC 1.1.1.184
   20-COOH-10,11-dihydro-LTB4 + NADP+ => 20-COOH-LTB4 + H+ + NADPH  (mitochondria)
   Genes: DHRS4 or CBR1 or CBR3
   Evidence: PMID 9862787, 8847485

118. MAR01247
   20-COOH-LTB4 + CoA + FAD + H2O + NAD+ => 18-COOH-LTB4 + acetyl-CoA + FADH2 + H+ + NADH  (mitochondria)

119. MAR01249, EC 6.2.1.3
   20-COOH-LTB4 + ATP + CoA <=> 20-CoA-20-oxo-LTB4 + AMP + PPi  (mitochondria)
   Genes: ACSL4 or ACSBG1 or ACSL3 or ACSBG2 or SLC27A2 or ACSL1 or ACSL6 or ACSL5 or MEIKIN
   Evidence: PMID 9784915

120. MAR01253, EC 1.3.3.6
   20-CoA-20-oxo-LTB4 + O2 => (18E)-20-oxo-20-CoA-LTB4 + H2O2  (mitochondria)
   Genes: ACOX3 or ACOX1
   Evidence: PMID 12054595

121. MAR01255, EC 4.2.1.17
   (18E)-20-oxo-20-CoA-LTB4 + H2O => 20-CoA-20-oxo-18r-hydroxy-LTB4  (mitochondria)
   Genes: HADHA and EHHADH and ECHS1
   Evidence: PMID 12054595

122. MAR01257, EC 1.1.1.35, 1.1.1.211
   20-CoA-20-oxo-18r-hydroxy-LTB4 + NAD+ => 18,20-dioxo-20-CoA-LTB4 + H+ + NADH  (mitochondria)
   Genes: HSD17B10 and HADHA and HADH
   Evidence: PMID 12054595

123. MAR01259, EC 2.3.1.16, 1.1.1.211
   18,20-dioxo-20-CoA-LTB4 + CoA => 18-CoA-18-oxo-dinor-LTB4 + acetyl-CoA  (mitochondria)
   Genes: HADHA and HADHB and ACAA2
   Evidence: PMID 12054595

124. MAR01261, EC 3.1.2.2
   18-CoA-18-oxo-dinor-LTB4 + H2O => CoA + H+ + omega-carboxy-trinor-LTB4  (mitochondria)
   Genes: ACOT7 or ACOT2 or BAAT or ACOT4 or ACOT1 or ACOT6
   Evidence: PMID 11673457

125. MAR01246, EC 1.1.1.184
   20-COOH-10,11-dihydro-LTB4 + NADP+ => 20-COOH-LTB4 + H+ + NADPH  (peroxisome)
   Genes: DHRS4 or CBR1 or CBR3
   Evidence: PMID 9862787, 8847485 Closed in the default model.

126. MAR01251, EC 6.2.1.3
   20-COOH-LTB4 + ATP + CoA <=> 20-CoA-20-oxo-LTB4 + AMP + PPi  (peroxisome)
   Genes: ACSL4 or ACSBG1 or ACSL3 or ACSBG2 or SLC27A2 or ACSL1 or ACSL6 or ACSL5 or MEIKIN
   Evidence: PMID 9784915

127. MAR01254, EC 1.3.3.6
   20-CoA-20-oxo-LTB4 + O2 => (18E)-20-oxo-20-CoA-LTB4 + H2O2  (peroxisome)
   Genes: ACOX3 or ACOX1
   Evidence: PMID 12054595

128. MAR01256, EC 4.2.1.17
   (18E)-20-oxo-20-CoA-LTB4 + H2O => 20-CoA-20-oxo-18r-hydroxy-LTB4  (peroxisome)
   Genes: HADHA and EHHADH and ECI1 and ECI2
   Evidence: PMID 12054595

129. MAR01258, EC 1.1.1.35, 1.1.1.211
   20-CoA-20-oxo-18r-hydroxy-LTB4 + NAD+ => 18,20-dioxo-20-CoA-LTB4 + H+ + NADH  (peroxisome)
   Genes: ACAA1 and EHHADH and HSD17B4
   Evidence: PMID 12054595

130. MAR01260, EC 2.3.1.16
   18,20-dioxo-20-CoA-LTB4 + CoA => 18-CoA-18-oxo-dinor-LTB4 + acetyl-CoA  (peroxisome)
   Genes: ACAA1 and MYO5B
   Evidence: PMID 12054595

131. MAR01262, EC 3.1.2.2
   18-CoA-18-oxo-dinor-LTB4 + H2O => CoA + H+ + omega-carboxy-trinor-LTB4  (peroxisome)
   Genes: ACOT7 or ACOT2 or BAAT or ACOT4 or ACOT1 or ACOT6
   Evidence: PMID 11673457

132. MAR01250, EC 6.2.1.3
   20-COOH-LTB4 + ATP + CoA => 20-CoA-20-oxo-LTB4 + AMP + PPi  (endoplasmic reticulum)
   Genes: ACSL4 or ACSBG1 or ACSL3 or ACSBG2 or SLC27A2 or ACSL1 or ACSL6 or ACSL5 or MEIKIN
   Evidence: PMID 9784915 Closed in the default model.

133. MAR01263, EC 6.2.1.3
   10,11-dihydro-LTB4-CoA + AMP + PPi => 10,11-dihydro-LTB4 + ATP + CoA  (cytosol)
   Genes: ACSL4 or ACSBG1 or ACSL3 or ACSBG2 or SLC27A2 or ACSL1 or ACSL6 or ACSL5 or MEIKIN
   Evidence: PMID 9784915 Closed in the default model.

134. MAR01264, EC 6.2.1.3
   10,11-dihydro-LTB4-CoA + AMP + PPi => 10,11-dihydro-LTB4 + ATP + CoA  (mitochondria)
   Genes: ACSL4 or ACSBG1 or ACSL3 or ACSBG2 or SLC27A2 or ACSL1 or ACSL6 or ACSL5 or MEIKIN
   Evidence: PMID 9784915 Closed in the default model.

135. MAR01265, EC 6.2.1.3
   10,11-dihydro-LTB4-CoA + AMP + PPi => 10,11-dihydro-LTB4 + ATP + CoA  (endoplasmic reticulum)
   Genes: ACSL4 or ACSBG1 or ACSL3 or ACSBG2 or SLC27A2 or ACSL1 or ACSL6 or ACSL5 or MEIKIN
   Evidence: PMID 9784915 Closed in the default model.

136. MAR01235, EC 1.14.13.30
   10,11-dihydro-LTB4 + H+ + NADPH + O2 => 20-OH-10,11-dihydro-LTB4 + H2O + NADP+  (endoplasmic reticulum)
   Genes: CYP4F11 or CYP4F22 or CYP4F2 or CYP4F8 or CYP4F3
   Evidence: PMID 9862787, 8244977 Closed in the default model.

137. MAR01237, EC 1.14.13.30
   20-OH-10,11-dihydro-LTB4 + H+ + NADPH + O2 => 10,11-dihydro-20-dihydroxy-LTB4 + H2O + NADP+  (endoplasmic reticulum)
   Genes: CYP4F11 or CYP4F22 or CYP4F2 or CYP4F8 or CYP4F3
   Evidence: PMID 9862787, 8244977 Closed in the default model.

138. MAR01239, EC 1.14.13.30
   10,11-dihydro-20-dihydroxy-LTB4 + H+ + NADPH + O2 => 10,11-dihydro-20-trihydroxy-LTB4 + H2O + NADP+  (endoplasmic reticulum)
   Genes: CYP4F11 or CYP4F22 or CYP4F2 or CYP4F8 or CYP4F3
   Evidence: PMID 9862787, 8244977 Closed in the default model.

139. MAR01266, EC 6.2.1.3
   10,11-dihydro-LTB4-CoA + AMP + PPi => 10,11-dihydro-LTB4 + ATP + CoA  (peroxisome)
   Genes: ACSL4 or ACSBG1 or ACSL3 or ACSBG2 or SLC27A2 or ACSL1 or ACSL6 or ACSL5 or MEIKIN
   Evidence: PMID 9784915 Closed in the default model.

140. MAR01270, EC 1.3.3.6
   10,11-dihydro-LTB4-CoA + O2 => 5(S),12(R)-dihydroxy-eicosa-2,8-trans-6,14-cis-tetraenoyl-CoA + H2O2  (mitochondria)
   Genes: ACOX3 or ACOX1
   Evidence: PMID 11368003, 9862787

141. MAR01272, EC 4.2.1.17
   5(S),12(R)-dihydroxy-eicosa-2,8-trans-6,14-cis-tetraenoyl-CoA + H2O => 3(S),5(S),12(R)-trihydroxy-eicosa-8-trans-6,14-cis-trienoyl-CoA  (mitochondria)
   Genes: HADHA and EHHADH and ECHS1
   Evidence: PMID 11368003, 9862787

142. MAR01274, EC 1.1.1.35, 1.1.1.211
   3(S),5(S),12(R)-trihydroxy-eicosa-8-trans-6,14-cis-trienoyl-CoA + NAD+ => 3-oxo-5(S),12(R)-dihydroxy-eicosa-8-trans-6,14-cis-trienoyl-CoA + H+ + NADH  (mitochondria)
   Genes: HSD17B10 and HADHA and HADH
   Evidence: PMID 11368003, 9862787

143. MAR01276, EC 2.3.1.16, 1.1.1.211
   3-oxo-5(S),12(R)-dihydroxy-eicosa-8-trans-6,14-cis-trienoyl-CoA + CoA => 3(S),10(R)-OH-octadeca-6-trans-4,12-cis-trienoyl-CoA + acetyl-CoA  (mitochondria)
   Genes: HADHA and HADHB and ACAA2
   Evidence: PMID 9862787, 11368003

144. MAR01278, EC 3.1.2.2
   3(S),10(R)-OH-octadeca-6-trans-4,12-cis-trienoyl-CoA + H2O => 3(S),10(R)-OH-octadeca-6-trans-4,12-cis-trienoate + CoA + H+  (mitochondria)
   Genes: ACOT7 or ACOT2 or BAAT or ACOT4 or ACOT1 or ACOT6
   Evidence: PMID 11673457

145. MAR01271, EC 1.3.3.6
   10,11-dihydro-LTB4-CoA + O2 => 5(S),12(R)-dihydroxy-eicosa-2,8-trans-6,14-cis-tetraenoyl-CoA + H2O2  (peroxisome)
   Genes: ACOX3 or ACOX1
   Evidence: PMID 11368003, 9862787

146. MAR01273, EC 4.2.1.17
   5(S),12(R)-dihydroxy-eicosa-2,8-trans-6,14-cis-tetraenoyl-CoA + H2O => 3(S),5(S),12(R)-trihydroxy-eicosa-8-trans-6,14-cis-trienoyl-CoA  (peroxisome)
   Genes: HADHA and EHHADH and ECI1 and ECI2
   Evidence: PMID 11368003, 9862787

147. MAR01275, EC 1.1.1.35, 1.1.1.211
   3(S),5(S),12(R)-trihydroxy-eicosa-8-trans-6,14-cis-trienoyl-CoA + NAD+ => 3-oxo-5(S),12(R)-dihydroxy-eicosa-8-trans-6,14-cis-trienoyl-CoA + H+ + NADH  (peroxisome)
   Genes: ACAA1 and EHHADH and HSD17B4
   Evidence: PMID 11368003, 9862787

148. MAR01277, EC 2.3.1.16
   3-oxo-5(S),12(R)-dihydroxy-eicosa-8-trans-6,14-cis-trienoyl-CoA + CoA => 3(S),10(R)-OH-octadeca-6-trans-4,12-cis-trienoyl-CoA + acetyl-CoA  (peroxisome)
   Genes: ACAA1 and MYO5B
   Evidence: PMID 9862787, 11368003

149. MAR01279, EC 3.1.2.2
   3(S),10(R)-OH-octadeca-6-trans-4,12-cis-trienoyl-CoA + H2O => 3(S),10(R)-OH-octadeca-6-trans-4,12-cis-trienoate + CoA + H+  (peroxisome)
   Genes: ACOT7 or ACOT2 or BAAT or ACOT4 or ACOT1 or ACOT6
   Evidence: PMID 11673457

150. MAR01280, EC 1.1.1.184
   10,11-dihydro-12-epi-LTB4 + NADP+ => 10,11-dihydro-12-oxo-LTB4 + H+ + NADPH  (cytosol)
   Genes: DHRS4 or CBR1 or CBR3 Closed in the default model.

151. MAR01281, EC 1.1.1.184
   10,11-dihydro-12-epi-LTB4 + NADP+ => 10,11-dihydro-12-oxo-LTB4 + H+ + NADPH  (mitochondria)
   Genes: DHRS4 or CBR1 or CBR3 Closed in the default model.

152. MAR01285
   10,11-dihydro-12-epi-LTB4 => 10,11-dihydro-LTB4  (cytosol)
   Evidence: PMID 9862787, 8244977 Closed in the default model.

153. MAR01287, EC 1.14.13.34
   H+ + leukotriene E4 + NADPH + O2 => 20-hydroxy-LTE4 + H2O + NADP+  (peroxisome)
   Evidence: PMID 12054595

154. MAR01288, EC 1.1.1.1
   20-hydroxy-LTE4 + NAD+ => 20-oxo-LTE4 + H+ + NADH  (peroxisome)
   Genes: ADHFE1 or ADH6 or ADH1A or ADH7 or ADH1B or ADH5 or ADH4 or ADH1C
   Evidence: PMID 12054595

155. MAR01289, EC 1.2.1.3
   20-oxo-LTE4 + H2O + NAD+ => 20-COOH-LTE4 + 2 H+ + NADH  (peroxisome)
   Genes: ALDH3A2 or ALDH2 or ALDH1B1 or ALDH9A1 or ALDH7A1
   Evidence: PMID 12054595

156. MAR01290, EC 6.2.1.3
   20-COOH-LTE4-CoA + AMP + PPi <=> 20-COOH-LTE4 + ATP + CoA  (peroxisome)
   Genes: ACSL4 or ACSBG1 or ACSL3 or ACSBG2 or SLC27A2 or ACSL1 or ACSL6 or ACSL5 or MEIKIN
   Evidence: PMID 9784915

157. MAR01291, EC 1.3.3.6
   20-COOH-LTE4-CoA + O2 => (18E)-20-oxo-20-CoA-LTE4 + H2O2  (peroxisome)
   Genes: ACOX3 or ACOX1
   Evidence: PMID 12054595

158. MAR01292, EC 4.2.1.17
   (18E)-20-oxo-20-CoA-LTE4 + H2O => 18(R)-hydroxy-20-oxo-20-CoA-LTE4  (peroxisome)
   Genes: HADHA and EHHADH and ECI1 and ECI2
   Evidence: PMID 12054595

159. MAR01293, EC 1.1.1.35, 1.1.1.211
   18(R)-hydroxy-20-oxo-20-CoA-LTE4 + NAD+ => 20-COOH-18-oxo-LTE4-CoA + H+ + NADH  (peroxisome)
   Genes: ACAA1 and EHHADH and HSD17B4
   Evidence: PMID 12054595, 12054595

160. MAR01294, EC 2.3.1.16
   20-COOH-18-oxo-LTE4-CoA + CoA => acetyl-CoA + omega-COOH-dinor-LTE4-CoA  (peroxisome)
   Genes: ACAA1 and MYO5B
   Evidence: PMID 12054595

161. MAR01295, EC 3.1.2.2
   18-COOH-LTE4 + CoA + H+ <=> H2O + omega-COOH-dinor-LTE4-CoA  (peroxisome)
   Genes: ACOT7 or ACOT2 or BAAT or ACOT4 or ACOT1 or ACOT6
   Evidence: PMID 11673457

162. MAR01296, EC 1.3.3.6
   O2 + omega-COOH-dinor-LTE4-CoA => 18-COOH-(16E)-dinor-LTE5-CoA + H2O2  (peroxisome)
   Genes: ACAA1 or ACOX3 or ACOX1 or ACOX2
   Evidence: PMID 12054595

163. MAR01297, EC 1.3.1.34
   18-COOH-(15E)-dinor-LTE4-CoA + NADP+ <=> 18-COOH-(16E)-dinor-LTE5-CoA + H+ + NADPH  (peroxisome)
   Genes: DECR1 or DECR2
   Evidence: PMID 12054595

164. MAR01298, EC 5.3.3.8
   16e-18-oxo-18-CoA-dinor-LTE4 <=> 18-COOH-(15E)-dinor-LTE4-CoA  (peroxisome)
   Genes: HADHA and EHHADH and ECI1 and ECI2
   Evidence: PMID 12054595

165. MAR01299, EC 4.2.1.17
   16e-18-oxo-18-CoA-dinor-LTE4 + H2O => 16(S)-hydroxy-18-oxo-18-CoA-LTE4  (peroxisome)
   Genes: HADHA and EHHADH and ECI1 and ECI2
   Evidence: PMID 12054595

166. MAR01300, EC 1.1.1.35, 1.1.1.211
   16(S)-hydroxy-18-oxo-18-CoA-LTE4 + NAD+ => 16,18-oxo-18-CoA-dinor-LTE4 + H+ + NADH  (peroxisome)
   Genes: ACAA1 and EHHADH and HSD17B4
   Evidence: PMID 12054595, 12054595

167. MAR01301, EC 2.3.1.16
   16e-18-oxo-18-CoA-dinor-LTE4 + CoA + H2O => acetyl-CoA + 5 H+ + omega-COOH-tetranor-LTE3-CoA  (peroxisome)
   Genes: ACAA1 and MYO5B

168. MAR01303, EC 1.3.3.6
   3 H+ + O2 + omega-COOH-tetranor-LTE3-CoA => (13E)-tetranor-16-oxo-16-CoA-LTE4 + H2O2  (peroxisome)
   Genes: ACOX3 or ACOX1

169. MAR01304, EC 3.1.2.2
   (13E)-tetranor-16-oxo-16-CoA-LTE4 + H2O => (13E)-tetranor-16-carboxy-LTE4 + CoA + H+  (peroxisome)
   Genes: ACOT7 or ACOT2 or BAAT or ACOT4 or ACOT1 or ACOT6
   Evidence: PMID 11673457